A KEGG organism pathway
Organism: Arcobacter sp. 15-2 (Prokaryotes > Bacteria > Campylobacterota > Arcobacter)
Projected from a reference pathway through KEGG orthologs, so not all of it need apply to this organism.
Only part of this genome's gene assignments is listed here.

[Genes]
- rplK (ALC152_14240): large subunit ribosomal protein L11 [K02867]
- rplN (ALC152_06680): large subunit ribosomal protein L14 [K02874]
- rplP (ALC152_06710): large subunit ribosomal protein L16 [K02878]
- rpmB (ALC152_06090): large subunit ribosomal protein L28 [K02902]
- rpmG (ALC152_14210): large subunit ribosomal protein L33 [K02913]
- rpsL (ALC152_15920): small subunit ribosomal protein S12 [K02950]
- rpsS (ALC152_06740): small subunit ribosomal protein S19 [K02965]

The pathway described above: Ribosome - Arcobacter sp. 15-2
KEGG pathway arco03010
Class: Genetic Information Processing > Translation
